One subsystem of Path2Models BMID000000142052, a genome-scale metabolic model of Oscillatoria acuminata PCC 6304: 1 reaction and 1 gene.
The model assigns no subsystems; reactions are grouped by the KEGG pathway of their KEGG reaction, so a group may be only a fragment of its pathway. Arrows are two-way because the pipeline did not curate directions.

reaction | equation | compartment | EC | gene rule | PMID
acetaldehyde:NAD+ oxidoreductase (CoA-acetylating) | H(+) + NADH(2-) + acetyl-CoA(4-) ⇌ CoA + acetaldehyde + NAD(+) | intracellular | 1.2.1.10 | Oscil6304_2900 | -

Subsystem: Benzoate degradation